modelKMX_Insulin (edkerk/pcSecYeastSpecies): Reactions with no subsystem (part 23 of 115)
Organism: an organism or community that the file does not name
17127 reactions and 738 genes.

4228. KLMA 20319 M9 sec Cue1p Ubc6p Ubc7p Hrd1p Hrd3p Der1p complex (KLMA_20319_ERADM_sec_Cue1p_Ubc6p_Ubc7p_Hrd1p_Hrd3p_Der1p_complex)
   KLMA_20319_M9_misf_G4 -> KLMA_20319_M9_misf_G5  (endoplasmic reticulum)

4229. KLMA 20319 M9 ERADM2 sec Cue1p Ubc6p Ubc7p Doa10p complex (KLMA_20319_ERADM2_sec_Cue1p_Ubc6p_Ubc7p_Doa10p_complex)
   KLMA_20319_M9_misf_G4 -> KLMA_20319_M9_misf_G5  (endoplasmic reticulum)

4230. KLMA_20319_degradation_misfolding_c
   KLMA 20319 misfolding -> KLMA 20319 subunit  (cytoplasm)

4231. r_KLMA_20319_subunit_degradation
   338 ATP + 338 H2O + KLMA 20319 subunit -> 338 H+ + 338 ADP + 338 phosphate + 18 L-glycine + 26 L-serine + 8 L-glutamate + 4 L-glutamine + 11 L-aspartate + 15 L-alanine + 8 L-asparagine + 7 L-arginine + 14 L-threonine + 3 L-cysteine + 6 L-tryptophan + 3 L-methionine + 29 L-leucine + 18 L-valine + 18 L-isoleucine + 19 L-lysine + 8 L-proline + 10 L-histidine + 25 L-phenylalanine + 11 L-tyrosine  (cytoplasm)

4232. KLMA 20319 M9 cycle accumulation (KLMA_20319_cycle_accumulation)
   KLMA_20319_M9_misf -> KLMA_20319_M9_misf2  (endoplasmic reticulum)

4233. KLMA 20319 M8 GLNG Golgi N linked glycosylation I sec Och1p complex (KLMA_20319_GLNG_Golgi_N_linked_glycosylation_I_sec_Och1p_complex)
   GDP-alpha-D-mannose[Golgi] + KLMA 20319 M8[Golgi] -> GDP[Golgi] + KLMA 20319 M8 GNG G1[Golgi]  (Golgi)

4234. KLMA 20319 M8 GLNG Golgi N linked glycosylation II sec MPOLI complex (KLMA_20319_GLNG_Golgi_N_linked_glycosylation_II_sec_MPOLI_complex)
   GDP-alpha-D-mannose[Golgi] + KLMA 20319 M8 GNG G1[Golgi] -> GDP[Golgi] + KLMA 20319 M8 GNG G2[Golgi]  (Golgi)

4235. KLMA 20319 M8 GLNG Golgi N linked glycosylation III sec MPoLII complex (KLMA_20319_GLNG_Golgi_N_linked_glycosylation_III_sec_MPoLII_complex)
   7.8 GDP-alpha-D-mannose[Golgi] + KLMA 20319 M8 GNG G2[Golgi] -> 7.8 GDP[Golgi] + KLMA 20319 M8 GNG G3[Golgi]  (Golgi)

4236. KLMA 20319 M8 GLNG Golgi N linked glycosylation II sec Mnn1p Mnn2p Mnn5p complex (KLMA_20319_GLNG_Golgi_N_linked_glycosylation_II_sec_Mnn1p_Mnn2p_Mnn5p_complex)
   GDP-alpha-D-mannose[Golgi] + KLMA 20319 M8 GNG G3[Golgi] -> GDP[Golgi] + KLMA 20319 M8 GNG G4[Golgi]  (Golgi)

4237. KLMA_20319_M8_GNG_G4 Mature (KLMA_20319_Mature)
   KLMA 20319 M8 GNG G4[Golgi] -> KLMA 20319 M8 GNG G4 mature[Golgi]  (Golgi)

4238. KLMA_20319_M8_GNG_G4_mature_GLER3_final demand (KLMA_20319_GLER3_Final_demand)
   KLMA_20319_mature -> KLMA_20319_folding  (endoplasmic reticulum)

4239. KLMA_20323_ERAD2B
   KLMA_20323_misf -> KLMA_20323_misf_G1  (endoplasmic reticulum)

4240. KLMA_20323_ER no real function3 (KLMA_20323_ERAD3B)
   KLMA_20323_misf_G1 -> KLMA_20323_misf_G2  (endoplasmic reticulum)

4241. KLMA_20323_ER no real function4 (KLMA_20323_ERAD4B)
   KLMA_20323_misf_G2 -> KLMA_20323_misf_G3  (endoplasmic reticulum)

4242. KLMA 20323 GPImisfoldII (KLMA_20323_ERAD5B)
   KLMA_20323_misf_G3 -> KLMA_20323_misf_G4  (endoplasmic reticulum)

4243. KLMA_20323_Survaliancecplx formation of misfoled protein_Yos9p_Hrd3p_Hrd1p_Usa1p_Der1p (KLMA_20323_ERADL_sec_Cue1p_Ubc6p_Ubc7p_Yos9p_Hrd1p_Hrd3p_Der1p_Usa1p_complex)
   KLMA_20323_misf_G4 -> KLMA_20323_misf_G5  (endoplasmic reticulum)

4244. KLMA 20323 ERAD sec Dsk2p Rad23p Uba1p complex (KLMA_20323_ERAD7C_sec_Dsk2p_Rad23p_Uba1p_complex)
   KLMA 20323 misf G6 -> KLMA 20323 misfolding  (cytoplasm)

4245. KLMA_20323_degradation_misfolding_c
   KLMA 20323 misfolding -> KLMA 20323 subunit  (cytoplasm)

4246. r_KLMA_20323_subunit_degradation
   575 ATP + 575 H2O + KLMA 20323 subunit -> 575 H+ + 575 ADP + 575 phosphate + 21 L-glycine + 51 L-serine + 12 L-glutamate + 19 L-glutamine + 7 L-aspartate + 21 L-alanine + 23 L-asparagine + 11 L-arginine + 26 L-threonine + 8 L-cysteine + 6 L-tryptophan + 15 L-methionine + 47 L-leucine + 28 L-valine + 46 L-isoleucine + 30 L-lysine + 16 L-proline + 12 L-histidine + 33 L-phenylalanine + 12 L-tyrosine  (cytoplasm)

4247. KLMA_20323_cycle_accumulation
   KLMA_20323_misf -> KLMA_20323_misf2  (endoplasmic reticulum)

4248. KLMA_20323 Mature (KLMA_20323_Mature)
   KLMA_20323[Golgi] -> KLMA 20323 mature[Golgi]  (Golgi)

4249. KLMA_20326_ERAD2B
   KLMA_20326_misf -> KLMA_20326_misf_G1  (endoplasmic reticulum)

4250. KLMA_20326_ER no real function3 (KLMA_20326_ERAD3B)
   KLMA_20326_misf_G1 -> KLMA_20326_misf_G2  (endoplasmic reticulum)

4251. KLMA_20326_ER no real function4 (KLMA_20326_ERAD4B)
   KLMA_20326_misf_G2 -> KLMA_20326_misf_G3  (endoplasmic reticulum)

4252. KLMA 20326 GPImisfoldII (KLMA_20326_ERAD5B)
   KLMA_20326_misf_G3 -> KLMA_20326_misf_G4  (endoplasmic reticulum)

4253. KLMA_20326_Survaliancecplx formation of misfoled protein_Yos9p_Hrd3p_Hrd1p_Usa1p_Der1p (KLMA_20326_ERADL_sec_Cue1p_Ubc6p_Ubc7p_Yos9p_Hrd1p_Hrd3p_Der1p_Usa1p_complex)
   KLMA_20326_misf_G4 -> KLMA_20326_misf_G5  (endoplasmic reticulum)

4254. KLMA 20326 ERAD sec Dsk2p Rad23p Uba1p complex (KLMA_20326_ERAD7C_sec_Dsk2p_Rad23p_Uba1p_complex)
   KLMA 20326 misf G6 -> KLMA 20326 misfolding  (cytoplasm)

4255. KLMA_20326_degradation_misfolding_c
   KLMA 20326 misfolding -> KLMA 20326 subunit  (cytoplasm)

4256. r_KLMA_20326_subunit_degradation
   637 ATP + 637 H2O + KLMA 20326 subunit -> 637 H+ + 637 ADP + 637 phosphate + 47 L-glycine + 47 L-serine + 16 L-glutamate + 8 L-glutamine + 16 L-aspartate + 28 L-alanine + 14 L-asparagine + 21 L-arginine + 30 L-threonine + 9 L-cysteine + 8 L-tryptophan + 16 L-methionine + 42 L-leucine + 35 L-valine + 44 L-isoleucine + 19 L-lysine + 18 L-proline + 7 L-histidine + 48 L-phenylalanine + 18 L-tyrosine  (cytoplasm)

4257. KLMA_20326_cycle_accumulation
   KLMA_20326_misf -> KLMA_20326_misf2  (endoplasmic reticulum)

4258. KLMA_20326 Mature (KLMA_20326_Mature)
   KLMA_20326[Golgi] -> KLMA 20326 mature[Golgi]  (Golgi)

4259. KLMA_20351 folding into m (KLMA_20351_folding_m)
   KLMA 20351 peptide -> KLMA 20351 folding  (mitochondrion)

4260. KLMA_20351 Misfolding (KLMA_20351_misfold_m)
   KLMA 20351 folding -> KLMA 20351 misfolding  (mitochondrion)

4261. KLMA_20351 Misfolding (KLMA_20351_degradation_misfolding_m)
   KLMA 20351 misfolding -> KLMA 20351 subunit  (mitochondrion)

4262. KLMA 20366 M9 ERAD2B (KLMA_20366_ERAD2B)
   KLMA_20366_M9_misf -> KLMA_20366_M9_misf_G1  (endoplasmic reticulum)

4263. KLMA 20366 M9 GPImisfoldII (KLMA_20366_ERAD5B)
   KLMA_20366_M9_misf_G3 -> KLMA_20366_M9_misf_G4  (endoplasmic reticulum)

4264. KLMA_20366_M9_Survaliancecplx formation of misfoled protein_Yos9p_Hrd3p_Hrd1p_Usa1p_Der1p (KLMA_20366_ERADL_sec_Cue1p_Ubc6p_Ubc7p_Yos9p_Hrd1p_Hrd3p_Der1p_Usa1p_complex)
   KLMA_20366_M9_misf_G4 -> KLMA_20366_M9_misf_G5  (endoplasmic reticulum)

4265. KLMA_20366_degradation_misfolding_c
   KLMA 20366 misfolding -> KLMA 20366 subunit  (cytoplasm)

4266. r_KLMA_20366_subunit_degradation
   639 ATP + 639 H2O + KLMA 20366 subunit -> 639 H+ + 639 ADP + 639 phosphate + 34 L-glycine + 45 L-serine + 19 L-glutamate + 9 L-glutamine + 13 L-aspartate + 27 L-alanine + 29 L-asparagine + 6 L-arginine + 23 L-threonine + 5 L-cysteine + 12 L-tryptophan + 6 L-methionine + 51 L-leucine + 43 L-valine + 55 L-isoleucine + 20 L-lysine + 21 L-proline + 11 L-histidine + 32 L-phenylalanine + 32 L-tyrosine  (cytoplasm)

4267. KLMA 20366 M9 cycle accumulation (KLMA_20366_cycle_accumulation)
   KLMA_20366_M9_misf -> KLMA_20366_M9_misf2  (endoplasmic reticulum)

4268. KLMA 20366 M8 GLNG Golgi N linked glycosylation I sec Och1p complex (KLMA_20366_GLNG_Golgi_N_linked_glycosylation_I_sec_Och1p_complex)
   2 GDP-alpha-D-mannose[Golgi] + KLMA 20366 M8[Golgi] -> 2 GDP[Golgi] + KLMA 20366 M8 GNG G1[Golgi]  (Golgi)

4269. KLMA 20366 M8 GLNG Golgi N linked glycosylation II sec MPOLI complex (KLMA_20366_GLNG_Golgi_N_linked_glycosylation_II_sec_MPOLI_complex)
   2 GDP-alpha-D-mannose[Golgi] + KLMA 20366 M8 GNG G1[Golgi] -> 2 GDP[Golgi] + KLMA 20366 M8 GNG G2[Golgi]  (Golgi)

4270. KLMA 20366 M8 GLNG Golgi N linked glycosylation III sec MPoLII complex (KLMA_20366_GLNG_Golgi_N_linked_glycosylation_III_sec_MPoLII_complex)
   15.6 GDP-alpha-D-mannose[Golgi] + KLMA 20366 M8 GNG G2[Golgi] -> 15.6 GDP[Golgi] + KLMA 20366 M8 GNG G3[Golgi]  (Golgi)

4271. KLMA 20366 M8 GLNG Golgi N linked glycosylation II sec Mnn1p Mnn2p Mnn5p complex (KLMA_20366_GLNG_Golgi_N_linked_glycosylation_II_sec_Mnn1p_Mnn2p_Mnn5p_complex)
   2 GDP-alpha-D-mannose[Golgi] + KLMA 20366 M8 GNG G3[Golgi] -> 2 GDP[Golgi] + KLMA 20366 M8 GNG G4[Golgi]  (Golgi)

4272. KLMA_20366_M8_GNG_G4 Mature (KLMA_20366_Mature)
   KLMA 20366 M8 GNG G4[Golgi] -> KLMA 20366 M8 GNG G4 mature[Golgi]  (Golgi)

4273. KLMA_20368_ERAD2B
   KLMA_20368_misf -> KLMA_20368_misf_G1  (endoplasmic reticulum)

4274. KLMA_20368_ER no real function3 (KLMA_20368_ERAD3B)
   KLMA_20368_misf_G1 -> KLMA_20368_misf_G2  (endoplasmic reticulum)

4275. KLMA_20368_ER no real function4 (KLMA_20368_ERAD4B)
   KLMA_20368_misf_G2 -> KLMA_20368_misf_G3  (endoplasmic reticulum)

4276. KLMA 20368 GPImisfoldII (KLMA_20368_ERAD5B)
   KLMA_20368_misf_G3 -> KLMA_20368_misf_G4  (endoplasmic reticulum)

4277. KLMA 20368 sec Cue1p Ubc6p Ubc7p Hrd1p Hrd3p Der1p complex (KLMA_20368_ERADM_sec_Cue1p_Ubc6p_Ubc7p_Hrd1p_Hrd3p_Der1p_complex)
   KLMA_20368_misf_G4 -> KLMA_20368_misf_G5  (endoplasmic reticulum)

4278. KLMA_20368_ERADM2_sec_Cue1p_Ubc6p_Ubc7p_Doa10p_complex
   KLMA_20368_misf_G4 -> KLMA_20368_misf_G5  (endoplasmic reticulum)

4279. KLMA 20368 ERAD sec Dsk2p Rad23p Uba1p complex (KLMA_20368_ERAD7C_sec_Dsk2p_Rad23p_Uba1p_complex)
   KLMA 20368 misf G6 -> KLMA 20368 misfolding  (cytoplasm)

4280. KLMA_20368_degradation_misfolding_c
   KLMA 20368 misfolding -> KLMA 20368 subunit  (cytoplasm)

4281. r_KLMA_20368_subunit_degradation
   401 ATP + 401 H2O + KLMA 20368 subunit -> 401 H+ + 401 ADP + 401 phosphate + 21 L-glycine + 17 L-serine + 14 L-glutamate + 11 L-glutamine + 6 L-aspartate + 22 L-alanine + 8 L-asparagine + 10 L-arginine + 16 L-threonine + 4 L-cysteine + 7 L-tryptophan + 12 L-methionine + 36 L-leucine + 28 L-valine + 22 L-isoleucine + 13 L-lysine + 18 L-proline + 6 L-histidine + 18 L-phenylalanine + 21 L-tyrosine  (cytoplasm)

4282. KLMA_20368_cycle_accumulation
   KLMA_20368_misf -> KLMA_20368_misf2  (endoplasmic reticulum)

4283. KLMA_20368 Mature (KLMA_20368_Mature)
   KLMA_20368[Golgi] -> KLMA 20368 mature[Golgi]  (Golgi)

4284. KLMA_20368_mature_GLER3_final demand (KLMA_20368_GLER3_Final_demand)
   KLMA_20368_mature -> KLMA_20368_folding  (endoplasmic reticulum)

4285. KLMA 20402 M9 ERAD2B (KLMA_20402_ERAD2B)
   KLMA_20402_M9_misf -> KLMA_20402_M9_misf_G1  (endoplasmic reticulum)

4286. KLMA 20402 M9 GPImisfoldII (KLMA_20402_ERAD5B)
   KLMA_20402_M9_misf_G3 -> KLMA_20402_M9_misf_G4  (endoplasmic reticulum)

4287. KLMA_20402_M9_Survaliancecplx formation of misfoled protein_Yos9p_Hrd3p_Hrd1p_Usa1p_Der1p (KLMA_20402_ERADL_sec_Cue1p_Ubc6p_Ubc7p_Yos9p_Hrd1p_Hrd3p_Der1p_Usa1p_complex)
   KLMA_20402_M9_misf_G4 -> KLMA_20402_M9_misf_G5  (endoplasmic reticulum)

4288. KLMA_20402_degradation_misfolding_c
   KLMA 20402 misfolding -> KLMA 20402 subunit  (cytoplasm)

4289. r_KLMA_20402_subunit_degradation
   661 ATP + 661 H2O + KLMA 20402 subunit -> 661 H+ + 661 ADP + 661 phosphate + 45 L-glycine + 54 L-serine + 17 L-glutamate + 19 L-glutamine + 15 L-aspartate + 27 L-alanine + 20 L-asparagine + 24 L-arginine + 24 L-threonine + 12 L-cysteine + 9 L-tryptophan + 14 L-methionine + 57 L-leucine + 40 L-valine + 42 L-isoleucine + 14 L-lysine + 22 L-proline + 4 L-histidine + 30 L-phenylalanine + 21 L-tyrosine  (cytoplasm)

4290. KLMA 20402 M9 cycle accumulation (KLMA_20402_cycle_accumulation)
   KLMA_20402_M9_misf -> KLMA_20402_M9_misf2  (endoplasmic reticulum)

4291. KLMA 20402 M8 GLNG Golgi N linked glycosylation I sec Och1p complex (KLMA_20402_GLNG_Golgi_N_linked_glycosylation_I_sec_Och1p_complex)
   GDP-alpha-D-mannose[Golgi] + KLMA 20402 M8[Golgi] -> GDP[Golgi] + KLMA 20402 M8 GNG G1[Golgi]  (Golgi)

4292. KLMA 20402 M8 GLNG Golgi N linked glycosylation II sec MPOLI complex (KLMA_20402_GLNG_Golgi_N_linked_glycosylation_II_sec_MPOLI_complex)
   GDP-alpha-D-mannose[Golgi] + KLMA 20402 M8 GNG G1[Golgi] -> GDP[Golgi] + KLMA 20402 M8 GNG G2[Golgi]  (Golgi)

4293. KLMA 20402 M8 GLNG Golgi N linked glycosylation III sec MPoLII complex (KLMA_20402_GLNG_Golgi_N_linked_glycosylation_III_sec_MPoLII_complex)
   7.8 GDP-alpha-D-mannose[Golgi] + KLMA 20402 M8 GNG G2[Golgi] -> 7.8 GDP[Golgi] + KLMA 20402 M8 GNG G3[Golgi]  (Golgi)

4294. KLMA 20402 M8 GLNG Golgi N linked glycosylation II sec Mnn1p Mnn2p Mnn5p complex (KLMA_20402_GLNG_Golgi_N_linked_glycosylation_II_sec_Mnn1p_Mnn2p_Mnn5p_complex)
   GDP-alpha-D-mannose[Golgi] + KLMA 20402 M8 GNG G3[Golgi] -> GDP[Golgi] + KLMA 20402 M8 GNG G4[Golgi]  (Golgi)

4295. KLMA_20402_M8_GNG_G4 Mature (KLMA_20402_Mature)
   KLMA 20402 M8 GNG G4[Golgi] -> KLMA 20402 M8 GNG G4 mature[Golgi]  (Golgi)

4296. KLMA 20405 M9 ERAD2B (KLMA_20405_ERAD2B)
   KLMA_20405_M9_misf -> KLMA_20405_M9_misf_G1  (endoplasmic reticulum)

4297. KLMA 20405 M9 GPImisfoldII (KLMA_20405_ERAD5B)
   KLMA_20405_M9_misf_G3 -> KLMA_20405_M9_misf_G4  (endoplasmic reticulum)

4298. KLMA 20405 M9 sec Cue1p Ubc6p Ubc7p Hrd1p Hrd3p Der1p complex (KLMA_20405_ERADM_sec_Cue1p_Ubc6p_Ubc7p_Hrd1p_Hrd3p_Der1p_complex)
   KLMA_20405_M9_misf_G4 -> KLMA_20405_M9_misf_G5  (endoplasmic reticulum)

4299. KLMA 20405 M9 ERADM2 sec Cue1p Ubc6p Ubc7p Doa10p complex (KLMA_20405_ERADM2_sec_Cue1p_Ubc6p_Ubc7p_Doa10p_complex)
   KLMA_20405_M9_misf_G4 -> KLMA_20405_M9_misf_G5  (endoplasmic reticulum)

4300. KLMA_20405_degradation_misfolding_c
   KLMA 20405 misfolding -> KLMA 20405 subunit  (cytoplasm)

4301. r_KLMA_20405_subunit_degradation
   553 ATP + 553 H2O + KLMA 20405 subunit -> 553 H+ + 553 ADP + 553 phosphate + 27 L-glycine + 28 L-serine + 14 L-glutamate + 11 L-glutamine + 17 L-aspartate + 24 L-alanine + 15 L-asparagine + 12 L-arginine + 19 L-threonine + 7 L-cysteine + 6 L-tryptophan + 11 L-methionine + 59 L-leucine + 33 L-valine + 40 L-isoleucine + 21 L-lysine + 21 L-proline + 8 L-histidine + 37 L-phenylalanine + 17 L-tyrosine  (cytoplasm)

4302. KLMA 20405 M9 cycle accumulation (KLMA_20405_cycle_accumulation)
   KLMA_20405_M9_misf -> KLMA_20405_M9_misf2  (endoplasmic reticulum)

4303. KLMA 20405 M8 GLNG Golgi N linked glycosylation I sec Och1p complex (KLMA_20405_GLNG_Golgi_N_linked_glycosylation_I_sec_Och1p_complex)
   2 GDP-alpha-D-mannose[Golgi] + KLMA 20405 M8[Golgi] -> 2 GDP[Golgi] + KLMA 20405 M8 GNG G1[Golgi]  (Golgi)

4304. KLMA 20405 M8 GLNG Golgi N linked glycosylation II sec MPOLI complex (KLMA_20405_GLNG_Golgi_N_linked_glycosylation_II_sec_MPOLI_complex)
   2 GDP-alpha-D-mannose[Golgi] + KLMA 20405 M8 GNG G1[Golgi] -> 2 GDP[Golgi] + KLMA 20405 M8 GNG G2[Golgi]  (Golgi)

4305. KLMA 20405 M8 GLNG Golgi N linked glycosylation III sec MPoLII complex (KLMA_20405_GLNG_Golgi_N_linked_glycosylation_III_sec_MPoLII_complex)
   15.6 GDP-alpha-D-mannose[Golgi] + KLMA 20405 M8 GNG G2[Golgi] -> 15.6 GDP[Golgi] + KLMA 20405 M8 GNG G3[Golgi]  (Golgi)

4306. KLMA 20405 M8 GLNG Golgi N linked glycosylation II sec Mnn1p Mnn2p Mnn5p complex (KLMA_20405_GLNG_Golgi_N_linked_glycosylation_II_sec_Mnn1p_Mnn2p_Mnn5p_complex)
   2 GDP-alpha-D-mannose[Golgi] + KLMA 20405 M8 GNG G3[Golgi] -> 2 GDP[Golgi] + KLMA 20405 M8 GNG G4[Golgi]  (Golgi)

4307. KLMA_20405_M8_GNG_G4 Mature (KLMA_20405_Mature)
   KLMA 20405 M8 GNG G4[Golgi] -> KLMA 20405 M8 GNG G4 mature[Golgi]  (Golgi)

4308. KLMA_20408 folding into n (KLMA_20408_folding_n)
   KLMA 20408 peptide -> KLMA 20408 folding  (nucleus)

4309. KLMA_20408 Misfolding (KLMA_20408_misfold_n)
   KLMA 20408 folding -> KLMA 20408 misfolding  (nucleus)

4310. KLMA_20408 Misfolding (KLMA_20408_degradation_misfolding_n)
   KLMA 20408 misfolding -> KLMA 20408 subunit  (nucleus)

4311. KLMA 20423 M9 ERAD2B (KLMA_20423_ERAD2B)
   KLMA_20423_M9_misf -> KLMA_20423_M9_misf_G1  (endoplasmic reticulum)

4312. KLMA 20423 M9 GPImisfoldII (KLMA_20423_ERAD5B)
   KLMA_20423_M9_misf_G3 -> KLMA_20423_M9_misf_G4  (endoplasmic reticulum)

4313. KLMA_20423_M9_Survaliancecplx formation of misfoled protein_Yos9p_Hrd3p_Hrd1p_Usa1p_Der1p (KLMA_20423_ERADL_sec_Cue1p_Ubc6p_Ubc7p_Yos9p_Hrd1p_Hrd3p_Der1p_Usa1p_complex)
   KLMA_20423_M9_misf_G4 -> KLMA_20423_M9_misf_G5  (endoplasmic reticulum)

4314. KLMA_20423_degradation_misfolding_c
   KLMA 20423 misfolding -> KLMA 20423 subunit  (cytoplasm)

4315. r_KLMA_20423_subunit_degradation
   599 ATP + 599 H2O + KLMA 20423 subunit -> 599 H+ + 599 ADP + 599 phosphate + 30 L-glycine + 55 L-serine + 12 L-glutamate + 14 L-glutamine + 11 L-aspartate + 33 L-alanine + 16 L-asparagine + 10 L-arginine + 27 L-threonine + 9 L-cysteine + 7 L-tryptophan + 11 L-methionine + 60 L-leucine + 34 L-valine + 37 L-isoleucine + 15 L-lysine + 19 L-proline + 10 L-histidine + 34 L-phenylalanine + 18 L-tyrosine  (cytoplasm)

4316. KLMA 20423 M9 cycle accumulation (KLMA_20423_cycle_accumulation)
   KLMA_20423_M9_misf -> KLMA_20423_M9_misf2  (endoplasmic reticulum)

4317. KLMA 20423 M8 GLNG Golgi N linked glycosylation I sec Och1p complex (KLMA_20423_GLNG_Golgi_N_linked_glycosylation_I_sec_Och1p_complex)
   GDP-alpha-D-mannose[Golgi] + KLMA 20423 M8[Golgi] -> GDP[Golgi] + KLMA 20423 M8 GNG G1[Golgi]  (Golgi)

4318. KLMA 20423 M8 GLNG Golgi N linked glycosylation II sec MPOLI complex (KLMA_20423_GLNG_Golgi_N_linked_glycosylation_II_sec_MPOLI_complex)
   GDP-alpha-D-mannose[Golgi] + KLMA 20423 M8 GNG G1[Golgi] -> GDP[Golgi] + KLMA 20423 M8 GNG G2[Golgi]  (Golgi)

4319. KLMA 20423 M8 GLNG Golgi N linked glycosylation III sec MPoLII complex (KLMA_20423_GLNG_Golgi_N_linked_glycosylation_III_sec_MPoLII_complex)
   7.8 GDP-alpha-D-mannose[Golgi] + KLMA 20423 M8 GNG G2[Golgi] -> 7.8 GDP[Golgi] + KLMA 20423 M8 GNG G3[Golgi]  (Golgi)

4320. KLMA 20423 M8 GLNG Golgi N linked glycosylation II sec Mnn1p Mnn2p Mnn5p complex (KLMA_20423_GLNG_Golgi_N_linked_glycosylation_II_sec_Mnn1p_Mnn2p_Mnn5p_complex)
   GDP-alpha-D-mannose[Golgi] + KLMA 20423 M8 GNG G3[Golgi] -> GDP[Golgi] + KLMA 20423 M8 GNG G4[Golgi]  (Golgi)

4321. KLMA_20423_M8_GNG_G4 Mature (KLMA_20423_Mature)
   KLMA 20423 M8 GNG G4[Golgi] -> KLMA 20423 M8 GNG G4 mature[Golgi]  (Golgi)

4322. KLMA 20424 OG M1 ERAD2B (KLMA_20424_ERAD2B)
   KLMA_20424_OG_M1_misf -> KLMA_20424_OG_M1_misf_G1  (endoplasmic reticulum)

4323. KLMA_20424_OG_M1_ER no real function3 (KLMA_20424_ERAD3B)
   KLMA_20424_OG_M1_misf_G1 -> KLMA_20424_OG_M1_misf_G2  (endoplasmic reticulum)

4324. KLMA_20424_OG_M1_ER no real function4 (KLMA_20424_ERAD4B)
   KLMA_20424_OG_M1_misf_G2 -> KLMA_20424_OG_M1_misf_G3  (endoplasmic reticulum)

4325. KLMA 20424 OG M1 GPImisfoldII (KLMA_20424_ERAD5B)
   KLMA_20424_OG_M1_misf_G3 -> KLMA_20424_OG_M1_misf_G4  (endoplasmic reticulum)

4326. KLMA_20424_OG_M1_Survaliancecplx formation of misfoled protein_Yos9p_Hrd3p_Hrd1p_Usa1p_Der1p (KLMA_20424_ERADL_sec_Cue1p_Ubc6p_Ubc7p_Yos9p_Hrd1p_Hrd3p_Der1p_Usa1p_complex)
   KLMA_20424_OG_M1_misf_G4 -> KLMA_20424_OG_M1_misf_G5  (endoplasmic reticulum)

4327. KLMA_20424_degradation_misfolding_c
   KLMA 20424 misfolding -> KLMA 20424 subunit  (cytoplasm)

4328. r_KLMA_20424_subunit_degradation
   596 ATP + 596 H2O + KLMA 20424 subunit -> 596 H+ + 596 ADP + 596 phosphate + 40 L-glycine + 33 L-serine + 19 L-glutamate + 23 L-glutamine + 11 L-aspartate + 33 L-alanine + 14 L-asparagine + 15 L-arginine + 36 L-threonine + L-cysteine + 5 L-tryptophan + 12 L-methionine + 61 L-leucine + 34 L-valine + 32 L-isoleucine + 23 L-lysine + 19 L-proline + L-histidine + 29 L-phenylalanine + 19 L-tyrosine  (cytoplasm)

4329. KLMA 20424 OG M1 cycle accumulation (KLMA_20424_cycle_accumulation)
   KLMA_20424_OG_M1_misf -> KLMA_20424_OG_M1_misf2  (endoplasmic reticulum)

4330. KLMA 20424 OG M1 GLOG Golgi O linked manosylation I sec Kre2p ktr1p ktr3p complex (KLMA_20424_GLOG_Golgi_O_linked_manosylation_I_sec_Kre2p_ktr1p_ktr3p_complex)
   3 GDP-alpha-D-mannose[Golgi] + KLMA 20424 OG M1[Golgi] -> 3 GDP[Golgi] + KLMA 20424 OG M1 GOG G1[Golgi]  (Golgi)

4331. KLMA 20424 OG M1 GLOG Golgi O linked manosylation II sec Mnn1p complex (KLMA_20424_GLOG_Golgi_O_linked_manosylation_II_sec_Mnn1p_complex)
   2 GDP-alpha-D-mannose[Golgi] + KLMA 20424 OG M1 GOG G1[Golgi] -> 2 GDP[Golgi] + KLMA 20424 OG M1 GOG G2[Golgi]  (Golgi)

4332. KLMA_20424_OG_M1_GOG_G2 Mature (KLMA_20424_Mature)
   KLMA 20424 OG M1 GOG G2[Golgi] -> KLMA 20424 OG M1 GOG G2 mature[Golgi]  (Golgi)

4333. KLMA_20433_ERAD2B
   KLMA_20433_misf -> KLMA_20433_misf_G1  (endoplasmic reticulum)

4334. KLMA_20433_ER no real function3 (KLMA_20433_ERAD3B)
   KLMA_20433_misf_G1 -> KLMA_20433_misf_G2  (endoplasmic reticulum)

4335. KLMA_20433_ER no real function4 (KLMA_20433_ERAD4B)
   KLMA_20433_misf_G2 -> KLMA_20433_misf_G3  (endoplasmic reticulum)

4336. KLMA 20433 GPImisfoldII (KLMA_20433_ERAD5B)
   KLMA_20433_misf_G3 -> KLMA_20433_misf_G4  (endoplasmic reticulum)

4337. KLMA_20433_Survaliancecplx formation of misfoled protein_Yos9p_Hrd3p_Hrd1p_Usa1p_Der1p (KLMA_20433_ERADL_sec_Cue1p_Ubc6p_Ubc7p_Yos9p_Hrd1p_Hrd3p_Der1p_Usa1p_complex)
   KLMA_20433_misf_G4 -> KLMA_20433_misf_G5  (endoplasmic reticulum)

4338. KLMA 20433 ERAD sec Dsk2p Rad23p Uba1p complex (KLMA_20433_ERAD7C_sec_Dsk2p_Rad23p_Uba1p_complex)
   KLMA 20433 misf G6 -> KLMA 20433 misfolding  (cytoplasm)

4339. KLMA_20433_degradation_misfolding_c
   KLMA 20433 misfolding -> KLMA 20433 subunit  (cytoplasm)

4340. r_KLMA_20433_subunit_degradation
   482 ATP + 482 H2O + KLMA 20433 subunit -> 482 H+ + 482 ADP + 482 phosphate + 22 L-glycine + 28 L-serine + 18 L-glutamate + 24 L-glutamine + 12 L-aspartate + 31 L-alanine + 13 L-asparagine + 18 L-arginine + 20 L-threonine + 5 L-cysteine + 5 L-tryptophan + 13 L-methionine + 36 L-leucine + 30 L-valine + 23 L-isoleucine + 27 L-lysine + 20 L-proline + 2 L-histidine + 14 L-phenylalanine + 11 L-tyrosine  (cytoplasm)

4341. KLMA_20433_cycle_accumulation
   KLMA_20433_misf -> KLMA_20433_misf2  (endoplasmic reticulum)

4342. KLMA_20433 Mature (KLMA_20433_Mature)
   KLMA_20433[Golgi] -> KLMA 20433 mature[Golgi]  (Golgi)

4343. KLMA_20462_ERAD2B
   KLMA_20462_misf -> KLMA_20462_misf_G1  (endoplasmic reticulum)

4344. KLMA_20462_ER no real function3 (KLMA_20462_ERAD3B)
   KLMA_20462_misf_G1 -> KLMA_20462_misf_G2  (endoplasmic reticulum)

4345. KLMA_20462_ER no real function4 (KLMA_20462_ERAD4B)
   KLMA_20462_misf_G2 -> KLMA_20462_misf_G3  (endoplasmic reticulum)

4346. KLMA 20462 GPImisfoldII (KLMA_20462_ERAD5B)
   KLMA_20462_misf_G3 -> KLMA_20462_misf_G4  (endoplasmic reticulum)

4347. KLMA_20462_Survaliancecplx formation of misfoled protein_Yos9p_Hrd3p_Hrd1p_Usa1p_Der1p (KLMA_20462_ERADL_sec_Cue1p_Ubc6p_Ubc7p_Yos9p_Hrd1p_Hrd3p_Der1p_Usa1p_complex)
   KLMA_20462_misf_G4 -> KLMA_20462_misf_G5  (endoplasmic reticulum)

4348. KLMA 20462 ERAD sec Dsk2p Rad23p Uba1p complex (KLMA_20462_ERAD7C_sec_Dsk2p_Rad23p_Uba1p_complex)
   KLMA 20462 misf G6 -> KLMA 20462 misfolding  (cytoplasm)

4349. KLMA_20462_degradation_misfolding_c
   KLMA 20462 misfolding -> KLMA 20462 subunit  (cytoplasm)

4350. r_KLMA_20462_subunit_degradation
   803 ATP + 803 H2O + KLMA 20462 subunit -> 803 H+ + 803 ADP + 803 phosphate + 51 L-glycine + 51 L-serine + 32 L-glutamate + 23 L-glutamine + 23 L-aspartate + 48 L-alanine + 15 L-asparagine + 18 L-arginine + 41 L-threonine + 18 L-cysteine + 7 L-tryptophan + 19 L-methionine + 58 L-leucine + 52 L-valine + 51 L-isoleucine + 21 L-lysine + 32 L-proline + 5 L-histidine + 34 L-phenylalanine + 20 L-tyrosine  (cytoplasm)

4351. KLMA_20462_cycle_accumulation
   KLMA_20462_misf -> KLMA_20462_misf2  (endoplasmic reticulum)

4352. KLMA_20462 Mature (KLMA_20462_Mature)
   KLMA_20462[Golgi] -> KLMA 20462 mature[Golgi]  (Golgi)

4353. KLMA_20466 folding into mm (KLMA_20466_folding_mm)
   KLMA_20466_peptide -> KLMA_20466_folding  (mitochondrial membrane)

4354. KLMA_20466 Misfolding (KLMA_20466_misfold_mm)
   KLMA_20466_folding -> KLMA_20466_misfolding  (mitochondrial membrane)

4355. KLMA_20466 Misfolding (KLMA_20466_degradation_misfolding_mm)
   KLMA_20466_misfolding -> KLMA_20466_subunit  (mitochondrial membrane)

4356. KLMA 20468 OG M1 M9 ERAD2B (KLMA_20468_ERAD2B)
   KLMA_20468_OG_M1_M9_misf -> KLMA_20468_OG_M1_M9_misf_G1  (endoplasmic reticulum)

4357. KLMA 20468 OG M1 M9 GPImisfoldII (KLMA_20468_ERAD5B)
   KLMA_20468_OG_M1_M9_misf_G3 -> KLMA_20468_OG_M1_M9_misf_G4  (endoplasmic reticulum)

4358. KLMA_20468_OG_M1_M9_Survaliancecplx formation of misfoled protein_Yos9p_Hrd3p_Hrd1p_Usa1p_Der1p (KLMA_20468_ERADL_sec_Cue1p_Ubc6p_Ubc7p_Yos9p_Hrd1p_Hrd3p_Der1p_Usa1p_complex)
   KLMA_20468_OG_M1_M9_misf_G4 -> KLMA_20468_OG_M1_M9_misf_G5  (endoplasmic reticulum)

4359. KLMA_20468_degradation_misfolding_c
   KLMA 20468 misfolding -> KLMA 20468 subunit  (cytoplasm)

4360. r_KLMA_20468_subunit_degradation
   356 ATP + 356 H2O + KLMA 20468 subunit -> 356 H+ + 356 ADP + 356 phosphate + 19 L-glycine + 23 L-serine + 14 L-glutamate + 8 L-glutamine + 15 L-aspartate + 14 L-alanine + 14 L-asparagine + 2 L-arginine + 20 L-threonine + 2 L-cysteine + 3 L-tryptophan + 4 L-methionine + 22 L-leucine + 19 L-valine + 15 L-isoleucine + 30 L-lysine + 17 L-proline + 7 L-histidine + 17 L-phenylalanine + 10 L-tyrosine  (cytoplasm)

4361. KLMA 20468 OG M1 M9 cycle accumulation (KLMA_20468_cycle_accumulation)
   KLMA_20468_OG_M1_M9_misf -> KLMA_20468_OG_M1_M9_misf2  (endoplasmic reticulum)

4362. KLMA 20468 OG M1 M8 GLNG Golgi N linked glycosylation I sec Och1p complex (KLMA_20468_GLNG_Golgi_N_linked_glycosylation_I_sec_Och1p_complex)
   3 GDP-alpha-D-mannose[Golgi] + KLMA 20468 OG M1 M8[Golgi] -> 3 GDP[Golgi] + KLMA 20468 OG M1 M8 GNG G1[Golgi]  (Golgi)

4363. KLMA 20468 OG M1 M8 GLNG Golgi N linked glycosylation II sec MPOLI complex (KLMA_20468_GLNG_Golgi_N_linked_glycosylation_II_sec_MPOLI_complex)
   3 GDP-alpha-D-mannose[Golgi] + KLMA 20468 OG M1 M8 GNG G1[Golgi] -> 3 GDP[Golgi] + KLMA 20468 OG M1 M8 GNG G2[Golgi]  (Golgi)

4364. KLMA 20468 OG M1 M8 GLNG Golgi N linked glycosylation III sec MPoLII complex (KLMA_20468_GLNG_Golgi_N_linked_glycosylation_III_sec_MPoLII_complex)
   23.4 GDP-alpha-D-mannose[Golgi] + KLMA 20468 OG M1 M8 GNG G2[Golgi] -> 23.4 GDP[Golgi] + KLMA 20468 OG M1 M8 GNG G3[Golgi]  (Golgi)

4365. KLMA 20468 OG M1 M8 GLNG Golgi N linked glycosylation II sec Mnn1p Mnn2p Mnn5p complex (KLMA_20468_GLNG_Golgi_N_linked_glycosylation_II_sec_Mnn1p_Mnn2p_Mnn5p_complex)
   3 GDP-alpha-D-mannose[Golgi] + KLMA 20468 OG M1 M8 GNG G3[Golgi] -> 3 GDP[Golgi] + KLMA 20468 OG M1 M8 GNG G4[Golgi]  (Golgi)

4366. KLMA 20468 OG M1 M8 GNG G4 GLOG Golgi O linked manosylation I sec Kre2p ktr1p ktr3p complex (KLMA_20468_GLOG_Golgi_O_linked_manosylation_I_sec_Kre2p_ktr1p_ktr3p_complex)
   9 GDP-alpha-D-mannose[Golgi] + KLMA 20468 OG M1 M8 GNG G4[Golgi] -> 9 GDP[Golgi] + KLMA 20468 OG M1 M8 GNG G4 GOG G1[Golgi]  (Golgi)

4367. KLMA 20468 OG M1 M8 GNG G4 GLOG Golgi O linked manosylation II sec Mnn1p complex (KLMA_20468_GLOG_Golgi_O_linked_manosylation_II_sec_Mnn1p_complex)
   6 GDP-alpha-D-mannose[Golgi] + KLMA 20468 OG M1 M8 GNG G4 GOG G1[Golgi] -> 6 GDP[Golgi] + KLMA 20468 OG M1 M8 GNG G4 GOG G2[Golgi]  (Golgi)

4368. KLMA_20468_OG_M1_M8_GNG_G4_GOG_G2 Mature (KLMA_20468_Mature)
   KLMA 20468 OG M1 M8 GNG G4 GOG G2[Golgi] -> KLMA 20468 OG M1 M8 GNG G4 GOG G2 mature[Golgi]  (Golgi)

4369. KLMA 20471 OG M1 M9 ERAD2B (KLMA_20471_ERAD2B)
   KLMA_20471_OG_M1_M9_misf -> KLMA_20471_OG_M1_M9_misf_G1  (endoplasmic reticulum)

4370. KLMA 20471 OG M1 M9 GPImisfoldII (KLMA_20471_ERAD5B)
   KLMA_20471_OG_M1_M9_misf_G3 -> KLMA_20471_OG_M1_M9_misf_G4  (endoplasmic reticulum)

4371. KLMA_20471_OG_M1_M9_Survaliancecplx formation of misfoled protein_Yos9p_Hrd3p_Hrd1p_Usa1p_Der1p (KLMA_20471_ERADL_sec_Cue1p_Ubc6p_Ubc7p_Yos9p_Hrd1p_Hrd3p_Der1p_Usa1p_complex)
   KLMA_20471_OG_M1_M9_misf_G4 -> KLMA_20471_OG_M1_M9_misf_G5  (endoplasmic reticulum)

4372. KLMA_20471_degradation_misfolding_c
   KLMA 20471 misfolding -> KLMA 20471 subunit  (cytoplasm)

4373. r_KLMA_20471_subunit_degradation
   1298 ATP + 1298 H2O + KLMA 20471 subunit -> 1298 H+ + 1298 ADP + 1298 phosphate + 66 L-glycine + 82 L-serine + 63 L-glutamate + 32 L-glutamine + 52 L-aspartate + 38 L-alanine + 59 L-asparagine + 30 L-arginine + 59 L-threonine + 31 L-cysteine + 3 L-tryptophan + 16 L-methionine + 115 L-leucine + 63 L-valine + 76 L-isoleucine + 60 L-lysine + 40 L-proline + 12 L-histidine + 62 L-phenylalanine + 41 L-tyrosine  (cytoplasm)

4374. KLMA 20471 OG M1 M9 cycle accumulation (KLMA_20471_cycle_accumulation)
   KLMA_20471_OG_M1_M9_misf -> KLMA_20471_OG_M1_M9_misf2  (endoplasmic reticulum)

4375. KLMA 20471 OG M1 M8 GLNG Golgi N linked glycosylation I sec Och1p complex (KLMA_20471_GLNG_Golgi_N_linked_glycosylation_I_sec_Och1p_complex)
   7 GDP-alpha-D-mannose[Golgi] + KLMA 20471 OG M1 M8[Golgi] -> 7 GDP[Golgi] + KLMA 20471 OG M1 M8 GNG G1[Golgi]  (Golgi)

4376. KLMA 20471 OG M1 M8 GLNG Golgi N linked glycosylation II sec MPOLI complex (KLMA_20471_GLNG_Golgi_N_linked_glycosylation_II_sec_MPOLI_complex)
   7 GDP-alpha-D-mannose[Golgi] + KLMA 20471 OG M1 M8 GNG G1[Golgi] -> 7 GDP[Golgi] + KLMA 20471 OG M1 M8 GNG G2[Golgi]  (Golgi)

4377. KLMA 20471 OG M1 M8 GLNG Golgi N linked glycosylation III sec MPoLII complex (KLMA_20471_GLNG_Golgi_N_linked_glycosylation_III_sec_MPoLII_complex)
   54.6 GDP-alpha-D-mannose[Golgi] + KLMA 20471 OG M1 M8 GNG G2[Golgi] -> 54.6 GDP[Golgi] + KLMA 20471 OG M1 M8 GNG G3[Golgi]  (Golgi)

4378. KLMA 20471 OG M1 M8 GLNG Golgi N linked glycosylation II sec Mnn1p Mnn2p Mnn5p complex (KLMA_20471_GLNG_Golgi_N_linked_glycosylation_II_sec_Mnn1p_Mnn2p_Mnn5p_complex)
   7 GDP-alpha-D-mannose[Golgi] + KLMA 20471 OG M1 M8 GNG G3[Golgi] -> 7 GDP[Golgi] + KLMA 20471 OG M1 M8 GNG G4[Golgi]  (Golgi)

4379. KLMA 20471 OG M1 M8 GNG G4 GLOG Golgi O linked manosylation I sec Kre2p ktr1p ktr3p complex (KLMA_20471_GLOG_Golgi_O_linked_manosylation_I_sec_Kre2p_ktr1p_ktr3p_complex)
   3 GDP-alpha-D-mannose[Golgi] + KLMA 20471 OG M1 M8 GNG G4[Golgi] -> 3 GDP[Golgi] + KLMA 20471 OG M1 M8 GNG G4 GOG G1[Golgi]  (Golgi)

4380. KLMA 20471 OG M1 M8 GNG G4 GLOG Golgi O linked manosylation II sec Mnn1p complex (KLMA_20471_GLOG_Golgi_O_linked_manosylation_II_sec_Mnn1p_complex)
   2 GDP-alpha-D-mannose[Golgi] + KLMA 20471 OG M1 M8 GNG G4 GOG G1[Golgi] -> 2 GDP[Golgi] + KLMA 20471 OG M1 M8 GNG G4 GOG G2[Golgi]  (Golgi)

4381. KLMA_20471_OG_M1_M8_GNG_G4_GOG_G2 Mature (KLMA_20471_Mature)
   KLMA 20471 OG M1 M8 GNG G4 GOG G2[Golgi] -> KLMA 20471 OG M1 M8 GNG G4 GOG G2 mature[Golgi]  (Golgi)

4382. KLMA_20484 folding into m (KLMA_20484_folding_m)
   KLMA 20484 peptide -> KLMA 20484 folding  (mitochondrion)

4383. KLMA_20484 Misfolding (KLMA_20484_misfold_m)
   KLMA 20484 folding -> KLMA 20484 misfolding  (mitochondrion)

4384. KLMA_20484 Misfolding (KLMA_20484_degradation_misfolding_m)
   KLMA 20484 misfolding -> KLMA 20484 subunit  (mitochondrion)

4385. KLMA 20485 M9 ERAD2B (KLMA_20485_ERAD2B)
   KLMA_20485_M9_misf -> KLMA_20485_M9_misf_G1  (endoplasmic reticulum)

4386. KLMA 20485 M9 GPImisfoldII (KLMA_20485_ERAD5B)
   KLMA_20485_M9_misf_G3 -> KLMA_20485_M9_misf_G4  (endoplasmic reticulum)

4387. KLMA_20485_M9_Survaliancecplx formation of misfoled protein_Yos9p_Hrd3p_Hrd1p_Usa1p_Der1p (KLMA_20485_ERADL_sec_Cue1p_Ubc6p_Ubc7p_Yos9p_Hrd1p_Hrd3p_Der1p_Usa1p_complex)
   KLMA_20485_M9_misf_G4 -> KLMA_20485_M9_misf_G5  (endoplasmic reticulum)

4388. KLMA_20485_degradation_misfolding_c
   KLMA 20485 misfolding -> KLMA 20485 subunit  (cytoplasm)

4389. r_KLMA_20485_subunit_degradation
   328 ATP + 328 H2O + KLMA 20485 subunit -> 328 H+ + 328 ADP + 328 phosphate + 24 L-glycine + 20 L-serine + 12 L-glutamate + 10 L-glutamine + 6 L-aspartate + 23 L-alanine + 6 L-asparagine + 15 L-arginine + 15 L-threonine + 5 L-cysteine + 6 L-tryptophan + 9 L-methionine + 22 L-leucine + 18 L-valine + 13 L-isoleucine + 13 L-lysine + 10 L-proline + 7 L-histidine + 13 L-phenylalanine + 7 L-tyrosine  (cytoplasm)

4390. KLMA 20485 M9 cycle accumulation (KLMA_20485_cycle_accumulation)
   KLMA_20485_M9_misf -> KLMA_20485_M9_misf2  (endoplasmic reticulum)

4391. KLMA 20485 M8 GLNG Golgi N linked glycosylation I sec Och1p complex (KLMA_20485_GLNG_Golgi_N_linked_glycosylation_I_sec_Och1p_complex)
   GDP-alpha-D-mannose[Golgi] + KLMA 20485 M8[Golgi] -> GDP[Golgi] + KLMA 20485 M8 GNG G1[Golgi]  (Golgi)

4392. KLMA 20485 M8 GLNG Golgi N linked glycosylation II sec MPOLI complex (KLMA_20485_GLNG_Golgi_N_linked_glycosylation_II_sec_MPOLI_complex)
   GDP-alpha-D-mannose[Golgi] + KLMA 20485 M8 GNG G1[Golgi] -> GDP[Golgi] + KLMA 20485 M8 GNG G2[Golgi]  (Golgi)

4393. KLMA 20485 M8 GLNG Golgi N linked glycosylation III sec MPoLII complex (KLMA_20485_GLNG_Golgi_N_linked_glycosylation_III_sec_MPoLII_complex)
   7.8 GDP-alpha-D-mannose[Golgi] + KLMA 20485 M8 GNG G2[Golgi] -> 7.8 GDP[Golgi] + KLMA 20485 M8 GNG G3[Golgi]  (Golgi)

4394. KLMA 20485 M8 GLNG Golgi N linked glycosylation II sec Mnn1p Mnn2p Mnn5p complex (KLMA_20485_GLNG_Golgi_N_linked_glycosylation_II_sec_Mnn1p_Mnn2p_Mnn5p_complex)
   GDP-alpha-D-mannose[Golgi] + KLMA 20485 M8 GNG G3[Golgi] -> GDP[Golgi] + KLMA 20485 M8 GNG G4[Golgi]  (Golgi)

4395. KLMA_20485_M8_GNG_G4 Mature (KLMA_20485_Mature)
   KLMA 20485 M8 GNG G4[Golgi] -> KLMA 20485 M8 GNG G4 mature[Golgi]  (Golgi)

4396. KLMA 20490 M9 ERAD2B (KLMA_20490_ERAD2B)
   KLMA_20490_M9_misf -> KLMA_20490_M9_misf_G1  (endoplasmic reticulum)

4397. KLMA 20490 M9 GPImisfoldII (KLMA_20490_ERAD5B)
   KLMA_20490_M9_misf_G3 -> KLMA_20490_M9_misf_G4  (endoplasmic reticulum)

4398. KLMA_20490_M9_Survaliancecplx formation of misfoled protein_Yos9p_Hrd3p_Hrd1p_Usa1p_Der1p (KLMA_20490_ERADL_sec_Cue1p_Ubc6p_Ubc7p_Yos9p_Hrd1p_Hrd3p_Der1p_Usa1p_complex)
   KLMA_20490_M9_misf_G4 -> KLMA_20490_M9_misf_G5  (endoplasmic reticulum)

4399. KLMA_20490_degradation_misfolding_c
   KLMA 20490 misfolding -> KLMA 20490 subunit  (cytoplasm)

4400. r_KLMA_20490_subunit_degradation
   699 ATP + 699 H2O + KLMA 20490 subunit -> 699 H+ + 699 ADP + 699 phosphate + 50 L-glycine + 41 L-serine + 21 L-glutamate + 14 L-glutamine + 17 L-aspartate + 35 L-alanine + 19 L-asparagine + 20 L-arginine + 29 L-threonine + 11 L-cysteine + 17 L-tryptophan + 15 L-methionine + 58 L-leucine + 38 L-valine + 44 L-isoleucine + 20 L-lysine + 18 L-proline + 8 L-histidine + 39 L-phenylalanine + 25 L-tyrosine  (cytoplasm)

4401. KLMA 20490 M9 cycle accumulation (KLMA_20490_cycle_accumulation)
   KLMA_20490_M9_misf -> KLMA_20490_M9_misf2  (endoplasmic reticulum)

4402. KLMA 20490 M8 GLNG Golgi N linked glycosylation I sec Och1p complex (KLMA_20490_GLNG_Golgi_N_linked_glycosylation_I_sec_Och1p_complex)
   GDP-alpha-D-mannose[Golgi] + KLMA 20490 M8[Golgi] -> GDP[Golgi] + KLMA 20490 M8 GNG G1[Golgi]  (Golgi)

4403. KLMA 20490 M8 GLNG Golgi N linked glycosylation II sec MPOLI complex (KLMA_20490_GLNG_Golgi_N_linked_glycosylation_II_sec_MPOLI_complex)
   GDP-alpha-D-mannose[Golgi] + KLMA 20490 M8 GNG G1[Golgi] -> GDP[Golgi] + KLMA 20490 M8 GNG G2[Golgi]  (Golgi)

4404. KLMA 20490 M8 GLNG Golgi N linked glycosylation III sec MPoLII complex (KLMA_20490_GLNG_Golgi_N_linked_glycosylation_III_sec_MPoLII_complex)
   7.8 GDP-alpha-D-mannose[Golgi] + KLMA 20490 M8 GNG G2[Golgi] -> 7.8 GDP[Golgi] + KLMA 20490 M8 GNG G3[Golgi]  (Golgi)

4405. KLMA 20490 M8 GLNG Golgi N linked glycosylation II sec Mnn1p Mnn2p Mnn5p complex (KLMA_20490_GLNG_Golgi_N_linked_glycosylation_II_sec_Mnn1p_Mnn2p_Mnn5p_complex)
   GDP-alpha-D-mannose[Golgi] + KLMA 20490 M8 GNG G3[Golgi] -> GDP[Golgi] + KLMA 20490 M8 GNG G4[Golgi]  (Golgi)

4406. KLMA_20490_M8_GNG_G4 Mature (KLMA_20490_Mature)
   KLMA 20490 M8 GNG G4[Golgi] -> KLMA 20490 M8 GNG G4 mature[Golgi]  (Golgi)

4407. KLMA_20505_ERAD2B
   KLMA_20505_misf -> KLMA_20505_misf_G1  (endoplasmic reticulum)

4408. KLMA_20505_ER no real function3 (KLMA_20505_ERAD3B)
   KLMA_20505_misf_G1 -> KLMA_20505_misf_G2  (endoplasmic reticulum)

4409. KLMA_20505_ER no real function4 (KLMA_20505_ERAD4B)
   KLMA_20505_misf_G2 -> KLMA_20505_misf_G3  (endoplasmic reticulum)

4410. KLMA 20505 GPImisfoldII (KLMA_20505_ERAD5B)
   KLMA_20505_misf_G3 -> KLMA_20505_misf_G4  (endoplasmic reticulum)

4411. KLMA_20505_Survaliancecplx formation of misfoled protein_Yos9p_Hrd3p_Hrd1p_Usa1p_Der1p (KLMA_20505_ERADL_sec_Cue1p_Ubc6p_Ubc7p_Yos9p_Hrd1p_Hrd3p_Der1p_Usa1p_complex)
   KLMA_20505_misf_G4 -> KLMA_20505_misf_G5  (endoplasmic reticulum)

4412. KLMA 20505 ERAD sec Dsk2p Rad23p Uba1p complex (KLMA_20505_ERAD7C_sec_Dsk2p_Rad23p_Uba1p_complex)
   KLMA 20505 misf G6 -> KLMA 20505 misfolding  (cytoplasm)

4413. KLMA_20505_degradation_misfolding_c
   KLMA 20505 misfolding -> KLMA 20505 subunit  (cytoplasm)

4414. r_KLMA_20505_subunit_degradation
   1346 ATP + 1346 H2O + KLMA 20505 subunit -> 1346 H+ + 1346 ADP + 1346 phosphate + 67 L-glycine + 97 L-serine + 57 L-glutamate + 39 L-glutamine + 51 L-aspartate + 44 L-alanine + 50 L-asparagine + 38 L-arginine + 57 L-threonine + 9 L-cysteine + 8 L-tryptophan + 30 L-methionine + 123 L-leucine + 58 L-valine + 99 L-isoleucine + 53 L-lysine + 39 L-proline + 19 L-histidine + 56 L-phenylalanine + 43 L-tyrosine  (cytoplasm)

4415. KLMA_20505_cycle_accumulation
   KLMA_20505_misf -> KLMA_20505_misf2  (endoplasmic reticulum)

4416. KLMA_20505 Mature (KLMA_20505_Mature)
   KLMA_20505[Golgi] -> KLMA 20505 mature[Golgi]  (Golgi)

4417. KLMA_20544_ERAD2B
   KLMA_20544_misf -> KLMA_20544_misf_G1  (endoplasmic reticulum)

4418. KLMA_20544_ER no real function3 (KLMA_20544_ERAD3B)
   KLMA_20544_misf_G1 -> KLMA_20544_misf_G2  (endoplasmic reticulum)

4419. KLMA_20544_ER no real function4 (KLMA_20544_ERAD4B)
   KLMA_20544_misf_G2 -> KLMA_20544_misf_G3  (endoplasmic reticulum)

4420. KLMA 20544 GPImisfoldII (KLMA_20544_ERAD5B)
   KLMA_20544_misf_G3 -> KLMA_20544_misf_G4  (endoplasmic reticulum)

4421. KLMA_20544_Survaliancecplx formation of misfoled protein_Yos9p_Hrd3p_Hrd1p_Usa1p_Der1p (KLMA_20544_ERADL_sec_Cue1p_Ubc6p_Ubc7p_Yos9p_Hrd1p_Hrd3p_Der1p_Usa1p_complex)
   KLMA_20544_misf_G4 -> KLMA_20544_misf_G5  (endoplasmic reticulum)

4422. KLMA 20544 ERAD sec Dsk2p Rad23p Uba1p complex (KLMA_20544_ERAD7C_sec_Dsk2p_Rad23p_Uba1p_complex)
   KLMA 20544 misf G6 -> KLMA 20544 misfolding  (cytoplasm)

4423. KLMA_20544_degradation_misfolding_c
   KLMA 20544 misfolding -> KLMA 20544 subunit  (cytoplasm)